Bile acid metabolism in Escherichia coli P0299917 6
Subsystem of AGORA2 Escherichia coli P0299917 6, a genome-scale metabolic model of Escherichia coli P0299917 6, version 2.01. It holds 3 reactions.

1. 7-alpha-hydroxysteroid dehydrogenase (7AHSDH)
   Cholate + NAD+ <=> 3alpha,12alpha-Dihydroxy-7-oxo-5beta-cholanate + H+ + NADH  (cytosol)

2. 7-alpha hydroxysteroid dehydrogenase, NAD+ dependent, cholate specific, periplasmatic (7AHSDHepp)
   Cholate [periplasm] + NAD+ [cytosol] <=> 3alpha,12alpha-Dihydroxy-7-oxo-5beta-cholanate [periplasm] + H+ [cytosol] + NADH [cytosol]

3. 7-alpha hydroxysteroid dehydrogenase, NAD+ dependent, chenodeoxycholate specific, periplasmatic (CDCA7aHSDHepp)
   chenodeoxycholate [periplasm] + NAD+ [cytosol] <=> 7-Dehydrochenodeoxycholate [periplasm] + H+ [cytosol] + NADH [cytosol]